One subsystem of S1SBMLmodel (MolecularBioinformatics/NAD-GSMM), a genome-scale metabolic model of Homo sapiens: 9 reactions and 13 genes.

- D-Glucose 6-phosphate <-> D-Fructose 6-phosphate in the unknownCompartment1. PGI alpha-D-Glucose 6-phosphate --> beta-D-Fructose 6-phosphate (EC 5.3.1.9), encoded by GPI.
- D-Fructose 1,6-bisphosphate <-> Glycerone phosphate + D-Glyceraldehyde 3-phosphate in the unknownCompartment1. FBA beta-D-Fructose 1,6-bisphosphate --> Glycerone phosphate + D-Glyceraldehyde 3-phosphate (EC 4.1.2.13), encoded by ALDOA or ALDOC.
- Glycerone phosphate <-> D-Glyceraldehyde 3-phosphate in the unknownCompartment1. TPI D-Glyceraldehyde 3-phosphate --> Glycerone phosphate (EC 5.3.1.1), encoded by TPI1.
- D-Glyceraldehyde 3-phosphate + NAD + Orthophosphate <-> 3-Phospho-D-glyceroyl phosphate + H + NADH in the unknownCompartment1. GAPD D-Glyceraldehyde 3-phosphate + Orthophosphate + NAD+ --> 3-Phospho-D-glyceroyl phosphate + NADH + H+ (EC 1.2.1.12), encoded by GAPDH.
- 3-Phospho-D-glycerate + ATP <-> 3-Phospho-D-glyceroyl phosphate + ADP in the unknownCompartment1. PGK ATP + 3-Phospho-D-glycerate --> ADP + 3-Phospho-D-glyceroyl phosphate (EC 2.7.2.3), encoded by PGK1.
- 2-Phospho-D-glycerate <-> 3-Phospho-D-glycerate in the unknownCompartment1. PGM 2-Phospho-D-glycerate --> 3-Phospho-D-glycerate (EC 5.4.2.1), encoded by PGAM1 or PGAM2.
- 2-Phospho-D-glycerate <-> H2O + Phosphoenolpyruvate in the unknownCompartment1. ENO 2-Phospho-D-glycerate --> Phosphoenolpyruvate + H2O (EC 4.2.1.11), encoded by ENO1 or ENO2 or ENO3.
- ADP + H + Phosphoenolpyruvate -> ATP + Pyruvate in the unknownCompartment1. PYK ADP + Phosphoenolpyruvate --> ATP + Pyruvate (EC 2.7.1.40), encoded by PKM.
- (S)-Lactate + NAD <-> H + NADH + Pyruvate in the unknownCompartment1. LDH L (S)-Lactate + NAD+ --> Pyruvate + NADH + H+ (EC 1.1.1.27), encoded by LDHB.

Genes: GPI, ALDOA, ALDOC, TPI1, GAPDH, PGK1, PGAM1, PGAM2, ENO1, ENO2, ENO3, PKM, LDHB

Subsystem: Glycolysis/gluconeogenesis